Pathway: Metabolic pathways - Planococcus faecalis (part 2 of 7)
KEGG pathway pfae01100
Organism: Planococcus faecalis (Prokaryotes > Bacteria > Bacilli > Planococcus)
Genes are placed on KEGG's reference pathway by orthology. The organism may not use every step.

## Glycolysis (Embden-Meyerhof pathway), glucose => pyruvate (module M00001, complete in this genome)
5) Glycerone phosphate <=> D-Glyceraldehyde 3-phosphate. D-Glyceraldehyde 3-phosphate <=> Glycerone phosphate (R01015, EC 5.3.1.1). Catalysed by triosephosphate isomerase (TIM): AJGP001_05625.
6) D-Glyceraldehyde 3-phosphate <=> 3-Phospho-D-glyceroyl phosphate. D-Glyceraldehyde 3-phosphate + Orthophosphate + NAD+ <=> 3-Phospho-D-glyceroyl phosphate + NADH + H+ (R01061, EC 1.2.1.12, 1.2.1.59). Catalysed by glyceraldehyde 3-phosphate dehydrogenase (phosphorylating): AJGP001_05615, AJGP001_09845; glyceraldehyde-3-phosphate dehydrogenase (NAD(P)+) (phosphorylating): AJGP001_06810. Alternatively: D-Glyceraldehyde 3-phosphate + Orthophosphate + NADP+ <=> 3-Phospho-D-glyceroyl phosphate + NADPH + H+ (R01063, EC 1.2.1.59). Catalysed by glyceraldehyde-3-phosphate dehydrogenase (NAD(P)+) (phosphorylating): AJGP001_06810.
7) 3-Phospho-D-glyceroyl phosphate <=> 3-Phospho-D-glycerate. ATP + 3-Phospho-D-glycerate <=> ADP + 3-Phospho-D-glyceroyl phosphate (R01512, EC 2.7.2.3). Catalysed by phosphoglycerate kinase: AJGP001_05620.
8) 3-Phospho-D-glycerate <=> 2-Phospho-D-glycerate. 2-Phospho-D-glycerate <=> 3-Phospho-D-glycerate (R01518, EC 5.4.2.11, 5.4.2.12). Catalysed by 2,3-bisphosphoglycerate-dependent phosphoglycerate mutase: AJGP001_15130; 2,3-bisphosphoglycerate-independent phosphoglycerate mutase: AJGP001_05630; 2,3-bisphosphoglycerate-dependent phosphoglycerate mutase: AJGP001_16740.
9) 2-Phospho-D-glycerate <=> Phosphoenolpyruvate. 2-Phospho-D-glycerate <=> Phosphoenolpyruvate + H2O (R00658, EC 4.2.1.11). Catalysed by enolase 1/2/3: AJGP001_05635.
10) Phosphoenolpyruvate <=> Pyruvate. ATP + Pyruvate <=> ADP + Phosphoenolpyruvate (R00200, EC 2.7.1.40). Catalysed by pyruvate kinase: AJGP001_06740.

## Histidine biosynthesis, PRPP => histidine (module M00026, complete in this genome)
1) 5-Phospho-alpha-D-ribose 1-diphosphate <=> 1-(5-Phospho-D-ribosyl)-ATP. 1-(5-Phospho-D-ribosyl)-ATP + Diphosphate <=> ATP + 5-Phospho-alpha-D-ribose 1-diphosphate (R01071, EC 2.4.2.17). Catalysed by ATP phosphoribosyltransferase: AJGP001_05515; ATP phosphoribosyltransferase regulatory subunit: AJGP001_05510.
2) 1-(5-Phospho-D-ribosyl)-ATP <=> Phosphoribosyl-AMP. 1-(5-Phospho-D-ribosyl)-ATP + H2O <=> Phosphoribosyl-AMP + Diphosphate (R04035, EC 3.6.1.31). Catalysed by phosphoribosyl-AMP cyclohydrolase / phosphoribosyl-ATP pyrophosphohydrolase: AJGP001_05545.
3) Phosphoribosyl-AMP <=> 5-(5-Phospho-D-ribosylaminoformimino)-1-(5-phosphoribosyl)-imidazole-4-carboxamide. Phosphoribosyl-AMP + H2O <=> 5-(5-Phospho-D-ribosylaminoformimino)-1-(5-phosphoribosyl)-imidazole-4-carboxamide (R04037, EC 3.5.4.19). Catalysed by phosphoribosyl-AMP cyclohydrolase / phosphoribosyl-ATP pyrophosphohydrolase: AJGP001_05545.
4) 5-(5-Phospho-D-ribosylaminoformimino)-1-(5-phosphoribosyl)-imidazole-4-carboxamide <=> N-(5'-Phospho-D-1'-ribulosylformimino)-5-amino-1-(5''-phospho-D-ribosyl)-4-imidazolecarboxamide (R04640, EC 5.3.1.16). Catalysed by phosphoribosylformimino-5-aminoimidazole carboxamide ribotide isomerase: AJGP001_05535.
5) N-(5'-Phospho-D-1'-ribulosylformimino)-5-amino-1-(5''-phospho-D-ribosyl)-4-imidazolecarboxamide <=> D-erythro-1-(Imidazol-4-yl)glycerol 3-phosphate. N-(5'-Phospho-D-1'-ribulosylformimino)-5-amino-1-(5''-phospho-D-ribosyl)-4-imidazolecarboxamide + L-Glutamine <=> D-erythro-1-(Imidazol-4-yl)glycerol 3-phosphate + 1-(5'-Phosphoribosyl)-5-amino-4-imidazolecarboxamide + L-Glutamate (R04558, EC 4.3.2.10). Catalysed by imidazole glycerol-phosphate synthase subunit HisF: AJGP001_05540; imidazole glycerol-phosphate synthase subunit HisH: AJGP001_05530.
6) D-erythro-1-(Imidazol-4-yl)glycerol 3-phosphate <=> 3-(Imidazol-4-yl)-2-oxopropyl phosphate. D-erythro-1-(Imidazol-4-yl)glycerol 3-phosphate <=> 3-(Imidazol-4-yl)-2-oxopropyl phosphate + H2O (R03457, EC 4.2.1.19). Catalysed by imidazoleglycerol-phosphate dehydratase: AJGP001_05525.
7) 3-(Imidazol-4-yl)-2-oxopropyl phosphate <=> L-Histidinol phosphate. L-Histidinol phosphate + 2-Oxoglutarate <=> 3-(Imidazol-4-yl)-2-oxopropyl phosphate + L-Glutamate (R03243, EC 2.6.1.9). Catalysed by histidinol-phosphate aminotransferase: AJGP001_01495.
8) L-Histidinol phosphate <=> L-Histidinol. L-Histidinol phosphate + H2O <=> L-Histidinol + Orthophosphate (R03013, EC 3.1.3.15). Catalysed by histidinol-phosphatase (PHP family): AJGP001_06590, AJGP001_16290.
9) L-Histidinol <=> L-Histidinal. L-Histidinol + NAD+ <=> L-Histidinal + NADH + H+ (R03012, EC 1.1.1.23). Catalysed by histidinol dehydrogenase: AJGP001_05520.
10) L-Histidinal <=> L-Histidine. L-Histidinal + H2O + NAD+ <=> L-Histidine + NADH + H+ (R01163, EC 1.1.1.23). Catalysed by histidinol dehydrogenase: AJGP001_05520.

## Lysine biosynthesis, acetyl-DAP pathway, aspartate => lysine (module M00525, complete in this genome)
1) L-Aspartate <=> 4-Phospho-L-aspartate. ATP + L-Aspartate <=> ADP + 4-Phospho-L-aspartate (R00480, EC 2.7.2.4). Catalysed by aspartate kinase: AJGP001_07000, AJGP001_12755.
2) 4-Phospho-L-aspartate <=> L-Aspartate 4-semialdehyde. L-Aspartate 4-semialdehyde + Orthophosphate + NADP+ <=> 4-Phospho-L-aspartate + NADPH + H+ (R02291, EC 1.2.1.11). Catalysed by aspartate-semialdehyde dehydrogenase: AJGP001_11190.
3) L-Aspartate 4-semialdehyde <=> (2S,4S)-4-Hydroxy-2,3,4,5-tetrahydrodipicolinate. L-Aspartate 4-semialdehyde + Pyruvate <=> (2S,4S)-4-Hydroxy-2,3,4,5-tetrahydrodipicolinate + H2O (R10147, EC 4.3.3.7). Catalysed by 4-hydroxy-tetrahydrodipicolinate synthase: AJGP001_15680.
4) (2S,4S)-4-Hydroxy-2,3,4,5-tetrahydrodipicolinate <=> 2,3,4,5-Tetrahydrodipicolinate. 2,3,4,5-Tetrahydrodipicolinate + NAD+ + H2O <=> (2S,4S)-4-Hydroxy-2,3,4,5-tetrahydrodipicolinate + NADH + H+ (R04198, EC 1.17.1.8). Catalysed by 4-hydroxy-tetrahydrodipicolinate reductase: AJGP001_10285. Alternatively: 2,3,4,5-Tetrahydrodipicolinate + NADP+ + H2O <=> (2S,4S)-4-Hydroxy-2,3,4,5-tetrahydrodipicolinate + NADPH + H+ (R04199, EC 1.17.1.8). Catalysed by 4-hydroxy-tetrahydrodipicolinate reductase: AJGP001_10285.
5) 2,3,4,5-Tetrahydrodipicolinate <=> N-Acetyl-L-2-amino-6-oxopimelate. 2,3,4,5-Tetrahydrodipicolinate + Acetyl-CoA + H2O <=> N-Acetyl-L-2-amino-6-oxopimelate + CoA (R04364, EC 2.3.1.89). Catalysed by tetrahydrodipicolinate N-acetyltransferase: AJGP001_12100.
6) N-Acetyl-L-2-amino-6-oxopimelate <=> N6-Acetyl-LL-2,6-diaminoheptanedioate. N6-Acetyl-LL-2,6-diaminoheptanedioate + 2-Oxoglutarate <=> N-Acetyl-L-2-amino-6-oxopimelate + L-Glutamate (R04467, EC 2.6.1.-). Catalysed by aminotransferase: AJGP001_12765.
7) N6-Acetyl-LL-2,6-diaminoheptanedioate <=> LL-2,6-Diaminoheptanedioate. N6-Acetyl-LL-2,6-diaminoheptanedioate + H2O <=> Acetate + LL-2,6-Diaminoheptanedioate (R02733, EC 3.5.1.47). Catalysed by N-acetyldiaminopimelate deacetylase: AJGP001_12095.
8) LL-2,6-Diaminoheptanedioate <=> meso-2,6-Diaminoheptanedioate (R02735, EC 5.1.1.7). Catalysed by diaminopimelate epimerase: AJGP001_09240.
9) meso-2,6-Diaminoheptanedioate <=> L-Lysine. meso-2,6-Diaminoheptanedioate <=> L-Lysine + CO2 (R00451, EC 4.1.1.20). Catalysed by diaminopimelate decarboxylase: AJGP001_10550.

## Riboflavin biosynthesis, plants and bacteria, GTP => riboflavin/FMN/FAD (module M00125, complete in this genome)
1) GTP <=> 2,5-Diamino-6-(5-phospho-D-ribosylamino)pyrimidin-4(3H)-one. GTP + 4 H2O <=> Formate + 2,5-Diamino-6-(5-phospho-D-ribosylamino)pyrimidin-4(3H)-one + 2 Orthophosphate (R00425, EC 3.5.4.25). Catalysed by GTP cyclohydrolase II: AJGP001_01520.
2) 2,5-Diamino-6-(5-phospho-D-ribosylamino)pyrimidin-4(3H)-one <=> 5-Amino-6-(5'-phosphoribosylamino)uracil. 2,5-Diamino-6-(5-phospho-D-ribosylamino)pyrimidin-4(3H)-one + H2O <=> 5-Amino-6-(5'-phosphoribosylamino)uracil + Ammonia (R03459, EC 3.5.4.26). Catalysed by diaminohydroxyphosphoribosylaminopyrimidine deaminase / 5-amino-6-(5-phosphoribosylamino)uracil reductase: AJGP001_01515.
3) 5-Amino-6-(5'-phosphoribosylamino)uracil <=> 5-Amino-6-(5'-phospho-D-ribitylamino)uracil. 5-Amino-6-(5'-phospho-D-ribitylamino)uracil + NADP+ <=> 5-Amino-6-(5'-phosphoribosylamino)uracil + NADPH + H+ (R03458, EC 1.1.1.193). Catalysed by diaminohydroxyphosphoribosylaminopyrimidine deaminase / 5-amino-6-(5-phosphoribosylamino)uracil reductase: AJGP001_01515.
4) 5-Amino-6-(5'-phospho-D-ribitylamino)uracil <=> 5-Amino-6-(1-D-ribitylamino)uracil. 5-Amino-6-(5'-phospho-D-ribitylamino)uracil + H2O <=> 5-Amino-6-(1-D-ribitylamino)uracil + Orthophosphate (R07280, EC 3.1.3.104). Catalysed by 5-amino-6-(5-phospho-D-ribitylamino)uracil phosphatase: AJGP001_12475.
5) New starting compound: D-Ribulose 5-phosphate <=> L-3,4-Dihydroxybutan-2-one 4-phosphate. D-Ribulose 5-phosphate <=> L-3,4-Dihydroxybutan-2-one 4-phosphate + Formate (R07281, EC 4.1.99.12). Catalysed by 3,4-dihydroxy 2-butanone 4-phosphate synthase: AJGP001_15140.
6) 5-Amino-6-(1-D-ribitylamino)uracil + L-3,4-Dihydroxybutan-2-one 4-phosphate <=> 6,7-Dimethyl-8-(D-ribityl)lumazine. 5-Amino-6-(1-D-ribitylamino)uracil + L-3,4-Dihydroxybutan-2-one 4-phosphate <=> 6,7-Dimethyl-8-(D-ribityl)lumazine + 2 H2O + Orthophosphate (R04457, EC 2.5.1.78). Catalysed by 6,7-dimethyl-8-ribityllumazine synthase: AJGP001_15135.
7) 6,7-Dimethyl-8-(D-ribityl)lumazine <=> Riboflavin. 2 6,7-Dimethyl-8-(D-ribityl)lumazine <=> Riboflavin + 5-Amino-6-(1-D-ribitylamino)uracil (R00066, EC 2.5.1.9). Catalysed by riboflavin synthase: AJGP001_15145.
8) Riboflavin <=> FMN. ATP + Riboflavin <=> ADP + FMN (R00549, EC 2.7.1.26). Catalysed by riboflavin kinase / FMN adenylyltransferase: AJGP001_11225.
9) FMN <=> FAD. ATP + FMN <=> Diphosphate + FAD (R00161, EC 2.7.7.2). Catalysed by riboflavin kinase / FMN adenylyltransferase: AJGP001_11225.

## Gluconeogenesis, oxaloacetate => fructose-6P (module M00003, complete in this genome)
1) Oxaloacetate <=> Phosphoenolpyruvate. ATP + Oxaloacetate <=> ADP + Phosphoenolpyruvate + CO2 (R00341, EC 4.1.1.49). Catalysed by phosphoenolpyruvate carboxykinase (ATP): AJGP001_06175.
2) Phosphoenolpyruvate <=> 2-Phospho-D-glycerate. Reaction R00658 (AJGP001_05635), as in step 9 of module M00001.
3) 2-Phospho-D-glycerate <=> 3-Phospho-D-glycerate. Reaction R01518 (AJGP001_15130, AJGP001_05630, AJGP001_16740), as in step 8 of module M00001.
4) 3-Phospho-D-glycerate <=> 3-Phospho-D-glyceroyl phosphate. Reaction R01512 (AJGP001_05620), as in step 7 of module M00001.
5) 3-Phospho-D-glyceroyl phosphate <=> D-Glyceraldehyde 3-phosphate. Reaction R01061 (AJGP001_05615, AJGP001_09845, AJGP001_06810), as in step 6 of module M00001. Alternatively: Reaction R01063 (AJGP001_06810), as in step 6 of module M00001.
6) D-Glyceraldehyde 3-phosphate <=> Glycerone phosphate. Reaction R01015 (AJGP001_05625), as in step 5 of module M00001.
7) Glycerone phosphate + D-Glyceraldehyde 3-phosphate <=> D-Fructose 1,6-bisphosphate. Reaction R01068 (AJGP001_04180, AJGP001_14010), as in step 4 of module M00001.
8) D-Fructose 1,6-bisphosphate <=> D-Fructose 6-phosphate. D-Fructose 1,6-bisphosphate + H2O <=> D-Fructose 6-phosphate + Orthophosphate (R00762, EC 3.1.3.11). Catalysed by fructose-1,6-bisphosphatase II: AJGP001_13995; fructose-1,6-bisphosphatase III: AJGP001_08245.

## Menaquinone biosynthesis, chorismate (+ polyprenyl-PP) => menaquinol (module M00116, complete in this genome)
1) Chorismate <=> Isochorismate (R01717, EC 5.4.4.2). Catalysed by menaquinone-specific isochorismate synthase: AJGP001_06110.
2) Isochorismate <=> 2-Succinyl-5-enolpyruvyl-6-hydroxy-3-cyclohexene-1-carboxylate. Isochorismate + 2-Oxoglutarate <=> 2-Succinyl-5-enolpyruvyl-6-hydroxy-3-cyclohexene-1-carboxylate + CO2 (R08165, EC 2.2.1.9). Catalysed by 2-succinyl-5-enolpyruvyl-6-hydroxy-3-cyclohexene-1-carboxylate synthase: AJGP001_06115.
3) 2-Succinyl-5-enolpyruvyl-6-hydroxy-3-cyclohexene-1-carboxylate <=> (1R,6R)-6-Hydroxy-2-succinylcyclohexa-2,4-diene-1-carboxylate. 2-Succinyl-5-enolpyruvyl-6-hydroxy-3-cyclohexene-1-carboxylate <=> (1R,6R)-6-Hydroxy-2-succinylcyclohexa-2,4-diene-1-carboxylate + Pyruvate (R08166, EC 4.2.99.20). Catalysed by 2-succinyl-6-hydroxy-2,4-cyclohexadiene-1-carboxylate synthase: AJGP001_06120.
4) (1R,6R)-6-Hydroxy-2-succinylcyclohexa-2,4-diene-1-carboxylate <=> 2-Succinylbenzoate. 2-Succinylbenzoate + H2O <=> (1R,6R)-6-Hydroxy-2-succinylcyclohexa-2,4-diene-1-carboxylate (R04031, EC 4.2.1.113). Catalysed by o-succinylbenzoate synthase: AJGP001_06135.
5) 2-Succinylbenzoate <=> 2-Succinylbenzoyl-CoA. ATP + 2-Succinylbenzoate + CoA <=> AMP + Diphosphate + 2-Succinylbenzoyl-CoA (R04030, EC 6.2.1.26). Catalysed by o-succinylbenzoate---CoA ligase: AJGP001_06130.
6) 2-Succinylbenzoyl-CoA <=> 1,4-Dihydroxy-2-naphthoyl-CoA. 2-Succinylbenzoyl-CoA <=> 1,4-Dihydroxy-2-naphthoyl-CoA + H2O (R07263, EC 4.1.3.36). Catalysed by naphthoate synthase: AJGP001_06125.
7) 1,4-Dihydroxy-2-naphthoyl-CoA <=> 1,4-Dihydroxy-2-naphthoate. 1,4-Dihydroxy-2-naphthoyl-CoA + H2O <=> 1,4-Dihydroxy-2-naphthoate + CoA (R07262, EC 3.1.2.28). Catalysed by 1,4-dihydroxy-2-naphthoyl-CoA hydrolase: AJGP001_01630.
8) 1,4-Dihydroxy-2-naphthoate + all-trans-Polyprenyl diphosphate <=> Demethylmenaquinol. all-trans-Polyprenyl diphosphate + 1,4-Dihydroxy-2-naphthoate <=> Demethylmenaquinol + Diphosphate + CO2 (R10757, EC 2.5.1.74). Catalysed by 1,4-dihydroxy-2-naphthoate polyprenyltransferase: AJGP001_06105.
9) Demethylmenaquinol <=> Menaquinol. Demethylmenaquinol + S-Adenosyl-L-methionine <=> Menaquinol + S-Adenosyl-L-homocysteine (R09736, EC 2.1.1.163). Catalysed by demethylmenaquinone methyltransferase / 2-methoxy-6-polyprenyl-1,4-benzoquinol methylase: AJGP001_10375.

## Methionine biosynthesis, aspartate => homoserine => methionine (module M00017, complete in this genome)
1) L-Aspartate <=> 4-Phospho-L-aspartate. Reaction R00480 (AJGP001_07000, AJGP001_12755), as in step 1 of module M00525.
2) 4-Phospho-L-aspartate <=> L-Aspartate 4-semialdehyde. Reaction R02291 (AJGP001_11190), as in step 2 of module M00525.
3) L-Aspartate 4-semialdehyde <=> L-Homoserine. L-Homoserine + NAD+ <=> L-Aspartate 4-semialdehyde + NADH + H+ (R01773, EC 1.1.1.3). Catalysed by homoserine dehydrogenase: AJGP001_12750. Alternatively: L-Homoserine + NADP+ <=> L-Aspartate 4-semialdehyde + NADPH + H+ (R01775, EC 1.1.1.3). Catalysed by homoserine dehydrogenase: AJGP001_12750.
4) L-Homoserine <=> O-Succinyl-L-homoserine. Succinyl-CoA + L-Homoserine <=> CoA + O-Succinyl-L-homoserine (R01777, EC 2.3.1.46). Catalysed by homoserine O-acetyltransferase/O-succinyltransferase: AJGP001_14550.
5) O-Succinyl-L-homoserine <=> L-Cystathionine. O-Succinyl-L-homoserine + L-Cysteine <=> L-Cystathionine + Succinate (R03260, EC 2.5.1.48). Catalysed by cystathionine gamma-synthase: AJGP001_12825.
6) From the product of step 3: L-Homoserine <=> O-Phospho-L-homoserine. ATP + L-Homoserine <=> ADP + O-Phospho-L-homoserine (R01771, EC 2.7.1.39). Catalysed by homoserine kinase: AJGP001_12740.
7) O-Phospho-L-homoserine <=> L-Cystathionine. Reaction R13363. No gene is listed for this step.
8) L-Cystathionine <=> L-Homocysteine. L-Cystathionine + H2O <=> L-Homocysteine + Ammonia + Pyruvate (R01286, EC 4.4.1.13). Catalysed by cysteine-S-conjugate beta-lyase: AJGP001_12830; cysteine-S-conjugate beta-lyase: AJGP001_15210, AJGP001_16145.
9) L-Homocysteine <=> L-Methionine. 5-Methyltetrahydrofolate + L-Homocysteine <=> Tetrahydrofolate + L-Methionine (R00946, EC 2.1.1.13). Catalysed by 5-methyltetrahydrofolate--homocysteine methyltransferase: AJGP001_03105; methionine synthase / methylenetetrahydrofolate reductase (NADH): AJGP001_03100.

## C5 isoprenoid biosynthesis, non-mevalonate pathway (module M00096, complete in this genome)
1) D-Glyceraldehyde 3-phosphate + Pyruvate <=> 1-Deoxy-D-xylulose 5-phosphate. Pyruvate + D-Glyceraldehyde 3-phosphate <=> 1-Deoxy-D-xylulose 5-phosphate + CO2 (R05636, EC 2.2.1.7). Catalysed by 1-deoxy-D-xylulose-5-phosphate synthase: AJGP001_07970.
2) 1-Deoxy-D-xylulose 5-phosphate <=> 2-C-Methyl-D-erythritol 4-phosphate. 2-C-Methyl-D-erythritol 4-phosphate + NADP+ <=> 1-Deoxy-D-xylulose 5-phosphate + NADPH + H+ (R05688, EC 1.1.1.267). Catalysed by 1-deoxy-D-xylulose-5-phosphate reductoisomerase: AJGP001_11285.
3) 2-C-Methyl-D-erythritol 4-phosphate <=> 4-(Cytidine 5'-diphospho)-2-C-methyl-D-erythritol. 2-C-Methyl-D-erythritol 4-phosphate + CTP <=> 4-(Cytidine 5'-diphospho)-2-C-methyl-D-erythritol + Diphosphate (R05633, EC 2.7.7.60). Catalysed by 2-C-methyl-D-erythritol 4-phosphate cytidylyltransferase: AJGP001_00505.
4) 4-(Cytidine 5'-diphospho)-2-C-methyl-D-erythritol <=> 2-Phospho-4-(cytidine 5'-diphospho)-2-C-methyl-D-erythritol. 4-(Cytidine 5'-diphospho)-2-C-methyl-D-erythritol + ATP <=> 2-Phospho-4-(cytidine 5'-diphospho)-2-C-methyl-D-erythritol + ADP (R05634, EC 2.7.1.148). Catalysed by 4-diphosphocytidyl-2-C-methyl-D-erythritol kinase: AJGP001_00240.
5) 2-Phospho-4-(cytidine 5'-diphospho)-2-C-methyl-D-erythritol <=> 2-C-Methyl-D-erythritol 2,4-cyclodiphosphate. 2-Phospho-4-(cytidine 5'-diphospho)-2-C-methyl-D-erythritol <=> 2-C-Methyl-D-erythritol 2,4-cyclodiphosphate + CMP (R05637, EC 4.6.1.12). Catalysed by 2-C-methyl-D-erythritol 2,4-cyclodiphosphate synthase: AJGP001_00510.
6) 2-C-Methyl-D-erythritol 2,4-cyclodiphosphate <=> 1-Hydroxy-2-methyl-2-butenyl 4-diphosphate. 2-C-Methyl-D-erythritol 2,4-cyclodiphosphate + 2 Reduced ferredoxin <=> 1-Hydroxy-2-methyl-2-butenyl 4-diphosphate + H2O + 2 Oxidized ferredoxin (R08689, EC 1.17.7.1). Catalysed by (E)-4-hydroxy-3-methylbut-2-enyl-diphosphate synthase: AJGP001_07750. Alternatively: 1-Hydroxy-2-methyl-2-butenyl 4-diphosphate + H2O + Oxidized flavodoxin <=> 2-C-Methyl-D-erythritol 2,4-cyclodiphosphate + Reduced flavodoxin (R10859, EC 1.17.7.3). Catalysed by (E)-4-hydroxy-3-methylbut-2-enyl-diphosphate synthase: AJGP001_07750.
7) 1-Hydroxy-2-methyl-2-butenyl 4-diphosphate <=> Isopentenyl diphosphate. 1-Hydroxy-2-methyl-2-butenyl 4-diphosphate + 2 Reduced ferredoxin + 2 H+ <=> Isopentenyl diphosphate + 2 Oxidized ferredoxin + H2O (R05884, EC 1.17.7.4). Catalysed by 4-hydroxy-3-methylbut-2-en-1-yl diphosphate reductase: AJGP001_07715.
8) Isopentenyl diphosphate <=> Dimethylallyl diphosphate (R01123, EC 5.3.3.2). Catalysed by isopentenyl-diphosphate Delta-isomerase: AJGP001_10420.

## Heme biosynthesis, bacteria, glutamyl-tRNA => coproporphyrin III => heme (module M00926, complete in this genome)
1) L-Glutamyl-tRNA(Glu) <=> (S)-4-Amino-5-oxopentanoate. L-Glutamyl-tRNA(Glu) + NADPH + H+ <=> (S)-4-Amino-5-oxopentanoate + tRNA(Glu) + NADP+ (R04109, EC 1.2.1.70). Catalysed by glutamyl-tRNA reductase: AJGP001_07085.
2) (S)-4-Amino-5-oxopentanoate <=> 5-Aminolevulinate. 5-Aminolevulinate <=> (S)-4-Amino-5-oxopentanoate (R02272, EC 5.4.3.8). Catalysed by glutamate-1-semialdehyde 2,1-aminomutase: AJGP001_04965, AJGP001_07110.
3) 5-Aminolevulinate <=> Porphobilinogen. 2 5-Aminolevulinate <=> Porphobilinogen + 2 H2O (R00036, EC 4.2.1.24). Catalysed by porphobilinogen synthase: AJGP001_07105.
4) Porphobilinogen <=> Hydroxymethylbilane. 4 Porphobilinogen + H2O <=> Hydroxymethylbilane + 4 Ammonia (R00084, EC 2.5.1.61). Catalysed by hydroxymethylbilane synthase: AJGP001_07095.
5) Hydroxymethylbilane <=> Uroporphyrinogen III. Hydroxymethylbilane <=> Uroporphyrinogen III + H2O (R03165, EC 4.2.1.75). Catalysed by uroporphyrinogen-III synthase: AJGP001_07100.
6) Uroporphyrinogen III <=> Coproporphyrinogen III. Uroporphyrinogen III <=> Coproporphyrinogen III + 4 CO2 (R03197, EC 4.1.1.37). Catalysed by uroporphyrinogen decarboxylase: AJGP001_05375.
7) Coproporphyrinogen III <=> Coproporphyrin III. Coproporphyrinogen III + 3 Oxygen <=> Coproporphyrin III + 3 Hydrogen peroxide (R04178, EC 1.3.3.15). Catalysed by protoporphyrinogen/coproporphyrinogen III oxidase: AJGP001_01610, AJGP001_05385.
8) Coproporphyrin III <=> Fe-coproporphyrin III. Fe-coproporphyrin III + 2 H+ <=> Coproporphyrin III + Fe2+ (R11329, EC 4.99.1.9). Catalysed by protoporphyrin/coproporphyrin ferrochelatase: AJGP001_05380.
9) Fe-coproporphyrin III <=> Heme. Fe-coproporphyrin III + 2 Hydrogen peroxide <=> Heme + 2 CO2 + 4 H2O (R11522, EC 1.3.98.5). Catalysed by hydrogen peroxide-dependent heme synthase: AJGP001_14195.

## Deoxyribonucleotide biosynthesis, ADP/GDP/CDP/UDP => dATP/dGTP/dCTP/dUTP (module M00053, complete in this genome)
1) ADP <=> dADP. dADP + Thioredoxin disulfide + H2O <=> Thioredoxin + ADP (R02017, EC 1.17.4.1). Catalysed by ribonucleoside-diphosphate reductase alpha chain: AJGP001_07910, AJGP001_16525; ribonucleoside-diphosphate reductase beta chain: AJGP001_16520.
2) dADP <=> dATP. ATP + dADP <=> ADP + dATP (R01137, EC 2.7.4.6). Catalysed by nucleoside-diphosphate kinase: AJGP001_10365.
3) New starting compound: GDP <=> dGDP. dGDP + Thioredoxin disulfide + H2O <=> GDP + Thioredoxin (R02019, EC 1.17.4.1). Catalysed by ribonucleoside-diphosphate reductase alpha chain: AJGP001_07910, AJGP001_16525; ribonucleoside-diphosphate reductase beta chain: AJGP001_16520.
4) dGDP <=> dGTP. ATP + dGDP <=> ADP + dGTP (R01857, EC 2.7.4.6). Catalysed by nucleoside-diphosphate kinase: AJGP001_10365.
5) New starting compound: CDP <=> dCDP. dCDP + Thioredoxin disulfide + H2O <=> Thioredoxin + CDP (R02024, EC 1.17.4.1). Catalysed by ribonucleoside-diphosphate reductase alpha chain: AJGP001_07910, AJGP001_16525; ribonucleoside-diphosphate reductase beta chain: AJGP001_16520.
6) dCDP <=> dCTP. ATP + dCDP <=> ADP + dCTP (R02326, EC 2.7.4.6). Catalysed by nucleoside-diphosphate kinase: AJGP001_10365.
7) New starting compound: UDP <=> dUDP. dUDP + Thioredoxin disulfide + H2O <=> Thioredoxin + UDP (R02018, EC 1.17.4.1). Catalysed by ribonucleoside-diphosphate reductase alpha chain: AJGP001_07910, AJGP001_16525; ribonucleoside-diphosphate reductase beta chain: AJGP001_16520.
8) dUDP <=> dUTP. ATP + dUDP <=> ADP + dUTP (R02331, EC 2.7.4.6). Catalysed by nucleoside-diphosphate kinase: AJGP001_10365.

## Shikimate pathway, phosphoenolpyruvate + erythrose-4P => chorismate (module M00022, complete in this genome)
1) Phosphoenolpyruvate + D-Erythrose 4-phosphate <=> 2-Dehydro-3-deoxy-D-arabino-heptonate 7-phosphate. Phosphoenolpyruvate + D-Erythrose 4-phosphate + H2O <=> 2-Dehydro-3-deoxy-D-arabino-heptonate 7-phosphate + Orthophosphate (R01826, EC 2.5.1.54). Catalysed by 3-deoxy-7-phosphoheptulonate synthase / chorismate mutase: AJGP001_06520.
2) 2-Dehydro-3-deoxy-D-arabino-heptonate 7-phosphate <=> 3-Dehydroquinate. 2-Dehydro-3-deoxy-D-arabino-heptonate 7-phosphate <=> 3-Dehydroquinate + Orthophosphate (R03083, EC 4.2.3.4). Catalysed by 3-dehydroquinate synthase: AJGP001_10355.
3) 3-Dehydroquinate <=> 3-Dehydroshikimate. 3-Dehydroquinate <=> 3-Dehydroshikimate + H2O (R03084, EC 4.2.1.10). Catalysed by 3-dehydroquinate dehydratase II: AJGP001_07915.
4) 3-Dehydroshikimate <=> Shikimate. Shikimate + NADP+ <=> 3-Dehydroshikimate + NADPH + H+ (R02413, EC 1.1.1.25). Catalysed by shikimate dehydrogenase: AJGP001_07490.
5) Shikimate <=> Shikimate 3-phosphate. ATP + Shikimate <=> ADP + Shikimate 3-phosphate (R02412, EC 2.7.1.71). Catalysed by shikimate kinase: AJGP001_01700, AJGP001_07875.
6) Shikimate 3-phosphate <=> 5-O-(1-Carboxyvinyl)-3-phosphoshikimate. Phosphoenolpyruvate + Shikimate 3-phosphate <=> Orthophosphate + 5-O-(1-Carboxyvinyl)-3-phosphoshikimate (R03460, EC 2.5.1.19). Catalysed by 3-phosphoshikimate 1-carboxyvinyltransferase: AJGP001_10340.
7) 5-O-(1-Carboxyvinyl)-3-phosphoshikimate <=> Chorismate. 5-O-(1-Carboxyvinyl)-3-phosphoshikimate <=> Chorismate + Orthophosphate (R01714, EC 4.2.3.5). Catalysed by chorismate synthase: AJGP001_10360.

## UDP-MurNAc biosynthesis, Fru-6P => UDP-MurNAc (module M00995, complete in this genome)
1) D-Fructose 6-phosphate <=> D-Glucosamine 6-phosphate. L-Glutamine + D-Fructose 6-phosphate <=> L-Glutamate + D-Glucosamine 6-phosphate (R00768, EC 2.6.1.16). Catalysed by glutamine---fructose-6-phosphate transaminase (isomerizing): AJGP001_00955.
2) D-Glucosamine 6-phosphate <=> alpha-D-Glucosamine 1-phosphate. alpha-D-Glucosamine 1-phosphate <=> D-Glucosamine 6-phosphate (R02060, EC 5.4.2.10). Catalysed by phosphoglucosamine mutase: AJGP001_00950.
3) alpha-D-Glucosamine 1-phosphate <=> N-Acetyl-alpha-D-glucosamine 1-phosphate. Acetyl-CoA + alpha-D-Glucosamine 1-phosphate <=> CoA + N-Acetyl-alpha-D-glucosamine 1-phosphate (R05332, EC 2.3.1.157). Catalysed by bifunctional UDP-N-acetylglucosamine pyrophosphorylase / glucosamine-1-phosphate N-acetyltransferase: AJGP001_00260.
4) N-Acetyl-alpha-D-glucosamine 1-phosphate <=> UDP-N-acetyl-alpha-D-glucosamine. UTP + N-Acetyl-alpha-D-glucosamine 1-phosphate <=> Diphosphate + UDP-N-acetyl-alpha-D-glucosamine (R00416, EC 2.7.7.23). Catalysed by bifunctional UDP-N-acetylglucosamine pyrophosphorylase / glucosamine-1-phosphate N-acetyltransferase: AJGP001_00260.
5) UDP-N-acetyl-alpha-D-glucosamine <=> UDP-N-acetyl-3-(1-carboxyvinyl)-D-glucosamine. Phosphoenolpyruvate + UDP-N-acetyl-alpha-D-glucosamine <=> UDP-N-acetyl-3-(1-carboxyvinyl)-D-glucosamine + Orthophosphate (R00660, EC 2.5.1.7). Catalysed by UDP-N-acetylglucosamine 1-carboxyvinyltransferase: AJGP001_13865, AJGP001_14000.
6) UDP-N-acetyl-3-(1-carboxyvinyl)-D-glucosamine <=> UDP-N-acetylmuramate. UDP-N-acetylmuramate + NAD+ <=> UDP-N-acetyl-3-(1-carboxyvinyl)-D-glucosamine + NADH + H+ (R03191, EC 1.3.1.98). Catalysed by UDP-N-acetylmuramate dehydrogenase: AJGP001_02450. Alternatively: UDP-N-acetylmuramate + NADP+ <=> UDP-N-acetyl-3-(1-carboxyvinyl)-D-glucosamine + NADPH + H+ (R03192, EC 1.3.1.98). Catalysed by UDP-N-acetylmuramate dehydrogenase: AJGP001_02450.

## Glyoxylate cycle (module M00012, complete in this genome)
1) Acetyl-CoA + Oxaloacetate <=> Citrate. Reaction R00351 (AJGP001_00910, AJGP001_06750), as in step 1 of module M00009.
2) Citrate <=> cis-Aconitate. Reaction R01325 (AJGP001_08195), as in step 2 of module M00009.
3) cis-Aconitate <=> Isocitrate. Reaction R01900 (AJGP001_08195), as in step 2 of module M00009.
4) Isocitrate <=> Glyoxylate. Isocitrate <=> Succinate + Glyoxylate (R00479, EC 4.1.3.1). Catalysed by isocitrate/methylisocitrate lyase: AJGP001_08980.
5) Acetyl-CoA + Glyoxylate <=> (S)-Malate. (S)-Malate + CoA <=> Acetyl-CoA + H2O + Glyoxylate (R00472, EC 2.3.3.9). Catalysed by malate synthase: AJGP001_12775.
6) (S)-Malate <=> Oxaloacetate. Reaction R00342 (AJGP001_06760), as in step 10 of module M00009.

## Cysteine biosynthesis, methionine => cysteine (module M00609, complete in this genome)
1) L-Methionine <=> S-Adenosyl-L-methionine. Orthophosphate + Diphosphate + S-Adenosyl-L-methionine <=> ATP + L-Methionine + H2O (R00177, EC 2.5.1.6). Catalysed by S-adenosylmethionine synthetase: AJGP001_06180.
2) S-Adenosyl-L-methionine <=> S-Adenosyl-L-homocysteine (R10404, EC 2.1.1.-). Catalysed by putative AdoMet-dependent methyltransferase: AJGP001_14295.
3) S-Adenosyl-L-homocysteine <=> S-Ribosyl-L-homocysteine. S-Adenosyl-L-homocysteine + H2O <=> S-Ribosyl-L-homocysteine + Adenine (R00194, EC 3.2.2.9). Catalysed by adenosylhomocysteine nucleosidase: AJGP001_04160, AJGP001_07465.
4) S-Ribosyl-L-homocysteine <=> L-Homocysteine. S-Ribosyl-L-homocysteine <=> (S)-4,5-Dihydroxypentane-2,3-dione + L-Homocysteine (R01291, EC 4.4.1.21). Catalysed by S-ribosylhomocysteine lyase: AJGP001_14290.
5) L-Homocysteine <=> L-Cystathionine. O-Acetyl-L-serine + L-Homocysteine <=> L-Cystathionine + Acetate (R10305, EC 2.5.1.134). Catalysed by cystathionine beta-synthase (O-acetyl-L-serine): AJGP001_14285.
6) L-Cystathionine <=> L-Cysteine. L-Cystathionine + H2O <=> L-Cysteine + Ammonia + 2-Oxobutanoate (R01001, EC 4.4.1.1). Catalysed by cystathionine gamma-lyase / homocysteine desulfhydrase: AJGP001_14280.

## Tryptophan biosynthesis, chorismate => tryptophan (module M00023, complete in this genome)
1) Chorismate <=> Anthranilate. Chorismate + Ammonia <=> Anthranilate + Pyruvate + H2O (R00985, EC 4.1.3.27). Catalysed by anthranilate synthase component I: AJGP001_01455; anthranilate synthase component II: AJGP001_01460. Alternatively: Chorismate + L-Glutamine <=> Anthranilate + Pyruvate + L-Glutamate (R00986, EC 4.1.3.27). Catalysed by anthranilate synthase component I: AJGP001_01455; anthranilate synthase component II: AJGP001_01460.
2) Anthranilate <=> N-(5-Phospho-D-ribosyl)anthranilate. N-(5-Phospho-D-ribosyl)anthranilate + Diphosphate <=> Anthranilate + 5-Phospho-alpha-D-ribose 1-diphosphate (R01073, EC 2.4.2.18). Catalysed by anthranilate phosphoribosyltransferase: AJGP001_02385.
3) N-(5-Phospho-D-ribosyl)anthranilate <=> 1-(2-Carboxyphenylamino)-1-deoxy-D-ribulose 5-phosphate. Reaction R03509. No gene is listed for this step.
4) 1-(2-Carboxyphenylamino)-1-deoxy-D-ribulose 5-phosphate <=> Indoleglycerol phosphate. 1-(2-Carboxyphenylamino)-1-deoxy-D-ribulose 5-phosphate <=> Indoleglycerol phosphate + CO2 + H2O (R03508, EC 4.1.1.48). Catalysed by indole-3-glycerol phosphate synthase: AJGP001_02390.
5) Indoleglycerol phosphate <=> L-Tryptophan. L-Serine + Indoleglycerol phosphate <=> L-Tryptophan + D-Glyceraldehyde 3-phosphate + H2O (R02722, EC 4.2.1.20). Catalysed by tryptophan synthase alpha chain: AJGP001_02400; tryptophan synthase beta chain: AJGP001_02395.

## Guanine ribonucleotide biosynthesis, IMP => GDP,GTP (module M00050, complete in this genome)
1) IMP <=> Xanthosine 5'-phosphate. IMP + NAD+ + H2O <=> Xanthosine 5'-phosphate + NADH + H+ (R01130, EC 1.1.1.205). Catalysed by IMP dehydrogenase: AJGP001_00055.
2) Xanthosine 5'-phosphate <=> GMP. ATP + Xanthosine 5'-phosphate + Ammonia <=> AMP + Diphosphate + GMP (R01230, EC 6.3.5.2). Catalysed by GMP synthase (glutamine-hydrolysing): AJGP001_04555. Alternatively: ATP + Xanthosine 5'-phosphate + L-Glutamine + H2O <=> AMP + Diphosphate + GMP + L-Glutamate (R01231, EC 6.3.5.2). Catalysed by GMP synthase (glutamine-hydrolysing): AJGP001_04555.
3) GMP <=> GDP. ATP + GMP <=> ADP + GDP (R00332, EC 2.7.4.8). Catalysed by guanylate kinase: AJGP001_11540.
4) GDP <=> GTP. ATP + GDP <=> ADP + GTP (R00330, EC 2.7.4.6). Catalysed by nucleoside-diphosphate kinase: AJGP001_10365.

## Pyrimidine ribonucleotide biosynthesis, UMP => UDP/UTP,CDP/CTP (module M00052, complete in this genome)
1) UMP <=> UDP. ATP + UMP <=> ADP + UDP (R00158, EC 2.7.4.22). Catalysed by uridylate kinase: AJGP001_11305.
2) UDP <=> UTP. ATP + UDP <=> ADP + UTP (R00156, EC 2.7.4.6). Catalysed by nucleoside-diphosphate kinase: AJGP001_10365.
3) UTP <=> CTP. ATP + UTP + Ammonia <=> ADP + Orthophosphate + CTP (R00571, EC 6.3.4.2). Catalysed by CTP synthase: AJGP001_14025. Alternatively: ATP + UTP + L-Glutamine + H2O <=> ADP + Orthophosphate + CTP + L-Glutamate (R00573, EC 6.3.4.2). Catalysed by CTP synthase: AJGP001_14025.
4) CTP <=> CDP. ATP + CDP <=> ADP + CTP (R00570, EC 2.7.4.6). Catalysed by nucleoside-diphosphate kinase: AJGP001_10365.

## Pantothenate biosynthesis, valine/L-aspartate => pantothenate (module M00119, complete in this genome)
1) L-Valine <=> 3-Methyl-2-oxobutanoic acid. Reaction R01214 (AJGP001_00625, AJGP001_16905), as in step 5 of module M00019.
